mycobacterial sulfolipid biosynthesis in Brevundimonas naejangsanensis
Subsystem of Brevundimonas-naejangsanensis (paromita98/RECONSTRUCTION-OF-GENOME-SCALE-METABOLIC-MODEL), a genome-scale metabolic model of Brevundimonas naejangsanensis. It holds 6 reactions and 2 genes.

1. Dodecanoyl-[acyl-carrier-protein] hydrolase (rxn06556_c0), EC 3.1.2.21
   H2O + Dodecanoyl-ACP → H+ + ACP + ddca  (cytosol)
   Genes: NZ_CP032707_1_1718529_1720898 or NZ_CP032707_1_2501430_2499004

2. fatty-acyl-ACP hydrolase (rxn08433_c0), EC 3.1.2.14
   H2O + Decanoyl-ACP → H+ + ACP + Decanoate  (cytosol)

3. fatty-acyl-ACP hydrolase (rxn08434_c0), EC 3.1.2.14
   H2O + Myristoyl-ACP → H+ + ACP + Myristic acid  (cytosol)

4. fatty-acyl-ACP hydrolase (rxn08438_c0), EC 3.1.2.14
   H2O + Octanoyl-ACP → H+ + ACP + octanoate  (cytosol)

5. fatty-acyl-ACP hydrolase (rxn09456_c0), EC 3.1.2.14
   H2O + Octadecanoyl-ACP → H+ + ACP + ocdca  (cytosol)

6. RXN-9548 (rxn34724_c0), EC 3.1.2.14
   H2O + Stearoyl-[acyl-carrier protein] → H+ + ACP + ocdca  (cytosol)